# Cardiolipin Biosynthesis CL(15:0/a-15:0/i-16:0/25:0) (SMP0663045)

Organism: Rattus norvegicus
Category: Metabolite Pathway / Metabolic
Propagated by homology from SMP0222533

## Summary
Cardiolipin (CL) is an important component of the inner mitochondrial membrane where it constitutes about 20% of the total lipid composition. It is essential for the optimal function of numerous enzymes that are involved in mitochondrial energy metabolism (Wikipedia). Cardiolipin biosynthesis occurs mainly in the mitochondria, but there also exists an alternative synthesis route for CDP-diacylglycerol that takes place in the endoplasmic reticulum. This second route may supplement this pathway. All membrane-localized enzymes are coloured dark green in the image. First, dihydroxyacetone phosphate (or glycerone phosphate) from glycolysis is used by the cytosolic enzyme glycerol-3-phosphate dehydrogenase [NAD(+)] to synthesize sn-glycerol 3-phosphate. Second, the mitochondrial outer membrane enzyme glycerol-3-phosphate acyltransferase esterifies an acyl-group to the sn-1 position of sn-glycerol 3-phosphate to form 1-acyl-sn-glycerol 3-phosphate (lysophosphatidic acid or LPA). Third, the enzyme 1-acyl-sn-glycerol-3-phosphate acyltransferase converts LPA into phosphatidic acid (PA or 1,2-diacyl-sn-glycerol 3-phosphate) by esterifying an acyl-group to the sn-2 position of the glycerol backbone. PA is then transferred to the inner mitochondrial membrane to continue cardiolipin synthesis. Fourth, magnesium-dependent phosphatidate cytidylyltransferase catalyzes the conversion of PA into CDP-diacylglycerol. Fifth, CDP-diacylglycerol--glycerol-3-phosphate 3-phosphatidyltransferase synthesizes phosphatidylglycerophosphate (PGP). Sixth, phosphatidylglycerophosphatase and protein-tyrosine phosphatase dephosphorylates PGP to form phosphatidylglycerol (PG). Last, cardiolipin synthase catalyzes the synthesis of cardiolipin by transferring a phosphatidyl group from a second CDP-diacylglycerol to PG. It requires a divalent metal cation cofactor.

## References
PMID 15057822, PMID 22673903, PMID 15489334, PMID 15632090